Reactions with no subsystem in an organism or community that the file does not name (part 9 of 10)
Subsystem of Mergem of model_cgriseus translated to metanetx (mergem v1.1.0) (natJimenez/eukaryo_methods), a genome-scale metabolic model of an organism or community that the file does not name. It holds 1191 reactions and 1516 genes.

990. beta-D-Glucuronosyl-(1->4)-N-acetyl-alpha-D-glucosaminylproteoglycan + UDP-N-acetyl-alpha-D-glucosamine <=> UDP + N-Acetyl-alpha-D-glucosaminyl-(1->4)-beta-D-glucuronosyl-(1->4)-N-acetyl-alpha-D-glucosaminylproteoglycan (R07334__extr), EC 2.4.1.224
   beta-D-Glucuronosyl-(1->4)-N-acetyl-alpha-D-glucosaminylproteoglycan + UDP-N-acetyl-alpha-D-glucosamine ⇌ N-Acetyl-alpha-D-glucosaminyl-(1->4)-beta-D-glucuronosyl-(1->4)-N-acetyl-alpha-D-glucosaminylproteoglycan + UDP  (extracellular)
   Genes: EGW10202_1 or EGW10337_1 or EGW13118_1 or EGW09839_1 or EGW10372_1
   KEGG R07334

991. ATP + Medium-chain fatty acid + CoA <=> AMP + Diphosphate + Medium-chain acyl-CoA (R00389__mito), EC 6.2.1.2
   ATP + CoA + Medium-chain fatty acid ⇌ Diphosphate + AMP + Medium-chain acyl-CoA  (mitochondria)
   Genes: EGW15287_1 or EGW12683_1 or EGW14835_1
   KEGG R00389

992. [F-actin]-L-methionine + NADPH + Oxygen + H+ <=> [F-actin]-L-methionine-(R)-S-oxide + NADP+ + H2O (R11425__cytop), EC 1.14.13.225
   [F-actin]-L-methionine + NADPH + Oxygen + H+ ⇌ NADP+ + [F-actin]-L-methionine-(R)-S-oxide + H2O  (cytoplasmic)
   Genes: EGW01896_1 or EGV95808_1 or EGV98850_1 or EGW01897_1 or EGV98851_1 or EGW04922_1
   KEGG R11425

993. Androstan-3alpha,17beta-diol + NAD+ <=> Dihydrotestosterone + NADH + H+ (R04330__cytop), EC 1.1.1.53
   Androstan-3alpha,17beta-diol + NAD+ ⇌ Dihydrotestosterone + NADH + H+  (cytoplasmic)
   Genes: EGV99045_1 or I79_000025 or I79_000024 or EGW12484_1 or EGW12535_1 or EGW02330_1 or EGW12486_1
   KEGG R04330

994. Polyphosphate + n H2O <=> (n+1) Oligophosphate (R00001__cytop), EC 3.6.1.10
   Polyphosphate + H2O ⇌ Oligophosphate  (cytoplasmic)
   Genes: EGW11287_1 or EGW01519_1
   KEGG R00001

995. Geranyl diphosphate + H2O <=> Geranyl phosphate + Orthophosphate (R11551__cytop), EC 3.6.1.68
   Geranyl diphosphate + H2O ⇌ Orthophosphate + Geranyl phosphate  (cytoplasmic)
   Genes: EGW03548_1 or EGW07660_1
   KEGG R11551

996. N-Acylneuraminate 9-phosphate + H2O <=> N-Acylneuraminate + Orthophosphate (R02597__cytop), EC 3.1.3.29
   N-Acylneuraminate 9-phosphate + H2O ⇌ N-Acylneuraminate + Orthophosphate  (cytoplasmic)
   Genes: EGW06866_1
   KEGG R02597

997. CTP + N-Acylneuraminate <=> Diphosphate + CMP-N-acylneuraminate (R02599__cytop), EC 2.7.7.43
   CTP + N-Acylneuraminate ⇌ Diphosphate + CMP-N-acylneuraminate  (cytoplasmic)
   Genes: EGW00564_1
   KEGG R02599

998. 6alpha-Hydroxygermacra-1(10),4,11(13)-trien-12-oate <=> Costunolide + H2O (R12132__cytop), EC 1.14.14.150
   6alpha-Hydroxygermacra-1(10),4,11(13)-trien-12-oate ⇌ Costunolide + H2O  (cytoplasmic)
   KEGG R12132

999. Benzylpenicilloic acid <=> Penicillin G + H2O (R04318__cytop), EC 3.5.2.6
   Benzylpenicilloic acid ⇌ Penicillin G + H2O  (cytoplasmic)
   Genes: EGW08735_1 or EGW13321_1 or EGW05958_1
   KEGG R04318

1000. UDP-glucuronate + N-Acetyl-alpha-D-glucosaminyl-(1->4)-beta-D-glucuronosylproteoglycan <=> UDP + beta-D-Glucuronosyl-(1->4)-N-acetyl-alpha-D-glucosaminyl-(1->4)-beta-D-glucuronosylproteoglycan (R07335__cytop), EC 2.4.1.225
   UDP-glucuronate + N-Acetyl-alpha-D-glucosaminyl-(1->4)-beta-D-glucuronosylproteoglycan ⇌ UDP + beta-D-Glucuronosyl-(1->4)-N-acetyl-alpha-D-glucosaminyl-(1->4)-beta-D-glucuronosylproteoglycan  (cytoplasmic)
   Genes: EGW10202_1 or EGW10337_1 or EGW10372_1 or EGW13118_1 or EGW09839_1
   KEGG R07335

1001. Protein lysine + H2O + Oxygen <=> [Protein]-(S)-2-amino-6-oxohexanoate + Ammonia + Hydrogen peroxide (R04239__extr), EC 1.4.3.13
   Oxygen + Protein lysine + H2O ⇌ Ammonia + Hydrogen peroxide + [Protein]-(S)-2-amino-6-oxohexanoate  (extracellular)
   Genes: EGW07028_1 or EGW06746_1 or EGW14720_1 or EGV99299_1 or EGW02112_1 or EGV91974_1 or EGW11790_1
   KEGG R04239

1002. UDP-N-acetyl-alpha-D-glucosamine + 6-(alpha-D-Mannosyl)-beta-D-mannosyl-R <=> UDP + 6-(2-[N-Acetyl-beta-D-glucosaminyl]-alpha-D-mannosyl)-beta-D-mannosyl-R (R07258__cytop), EC 2.4.1.143
   6-(alpha-D-Mannosyl)-beta-D-mannosyl-R + UDP-N-acetyl-alpha-D-glucosamine ⇌ UDP + 6-(2-[N-Acetyl-beta-D-glucosaminyl]-alpha-D-mannosyl)-beta-D-mannosyl-R  (cytoplasmic)
   Genes: EGW09264_1
   KEGG R07258

1003. UDP-N-acetyl-alpha-D-glucosamine + 6-(2-[N-Acetyl-beta-D-glucosaminyl]-alpha-D-mannosyl)-beta-D-mannosyl-R <=> UDP + 6-(2,6-Bis[N-acetyl-beta-D-glucosaminyl]-alpha-D-mannosyl)-beta-D-mannosyl-R (R04665__cytop), EC 2.4.1.155
   UDP-N-acetyl-alpha-D-glucosamine + 6-(2-[N-Acetyl-beta-D-glucosaminyl]-alpha-D-mannosyl)-beta-D-mannosyl-R ⇌ UDP + 6-(2,6-Bis[N-acetyl-beta-D-glucosaminyl]-alpha-D-mannosyl)-beta-D-mannosyl-R  (cytoplasmic)
   Genes: EGV97905_1 or EGW07766_1 or EGW02387_1
   KEGG R04665

1004. 3-(Acyloxy)acyl group of bacterial toxin + 2 H2O <=> 3-Hydroxyacyl group of bacterial toxin + 2 Fatty acid (R05792__extr), EC 3.1.1.77
   3-(Acyloxy)acyl group of bacterial toxin + 2 H2O ⇌ 2 Fatty acid + 3-Hydroxyacyl group of bacterial toxin  (extracellular)
   Genes: EGV96147_1
   KEGG R05792

1005. Plasmenylcholine + H2O <=> 1-(1-Alkenyl)-sn-glycero-3-phosphocholine + Fatty acid (R03107__extr), EC 3.1.1.4
   Plasmenylcholine + H2O ⇌ 1-(1-Alkenyl)-sn-glycero-3-phosphocholine + Fatty acid  (extracellular)
   Genes: EGV97250_1 or I79_001232 or EGW05312_1 or EGW05549_1 or EGV96858_1 or EGV98332_1 or EGV96855_1 or EGW10305_1 or EGW15267_1 or EGV99553_1 or EGV97247_1 or EGW14772_1 or EGV96857_1 or EGW05315_1 or EGW07116_1 or EGW14398_1 or EGW05310_1 or EGV97248_1 or EGW05314_1 or EGW04364_1 or EGV96347_1 or EGW09149_1 or EGV96853_1 or EGV96852_1 or EGW05316_1 or EGW05311_1 or EGV96856_1 or EGW05313_1 or EGV97246_1
   KEGG R03107

1006. 1,6-Dihydro-beta-NAD + H+ + Oxygen <=> NAD+ + Hydrogen peroxide (R11505__cytop)
   Oxygen + 1,6-Dihydro-beta-NAD + H+ ⇌ Hydrogen peroxide + NAD+  (cytoplasmic)
   KEGG R11505

1007. Methanol + Hydrogen peroxide <=> Formaldehyde + 2 H2O (R00602__pero), EC 1.11.1.6
   Methanol + Hydrogen peroxide ⇌ Formaldehyde + 2 H2O  (peroxisome)
   Genes: EGV94204_1
   KEGG R00602

1008. Methylamine + Oxygen + H2O <=> Formaldehyde + Ammonia + Hydrogen peroxide (R06154__pero), EC 1.4.3.21
   Oxygen + Methylamine + H2O ⇌ Formaldehyde + Ammonia + Hydrogen peroxide  (peroxisome)
   Genes: EGW08065_1 or EGV91793_1 or EGW08067_1 or EGV91792_1 or EGV97092_1 or EGV97091_1
   KEGG R06154

1009. (-)-5-Oxo-1,2-campholide <=> [(1R)-2,2,3-Trimethyl-5-oxocyclopent-3-enyl]acetate (R13091__cytop)
   (-)-5-Oxo-1,2-campholide ⇌ [(1R)-2,2,3-Trimethyl-5-oxocyclopent-3-enyl]acetate  (cytoplasmic)
   KEGG R13091

1010. Peptide-L-methionine + Thioredoxin disulfide + H2O <=> Peptide-L-methionine (S)-S-oxide + Thioredoxin (R04120__nucl), EC 1.8.4.11
   Thioredoxin disulfide + Peptide-L-methionine + H2O ⇌ Peptide-L-methionine (S)-S-oxide + Thioredoxin  (nuclear)
   Genes: EGW10344_1
   KEGG R04120

1011. L-Methionine + Thioredoxin disulfide + H2O <=> L-Methionine (S)-S-oxide + Thioredoxin (R07606__nucl), EC 1.8.4.11
   Thioredoxin disulfide + L-Methionine + H2O ⇌ Thioredoxin + L-Methionine (S)-S-oxide  (nuclear)
   Genes: EGW10344_1
   KEGG R07606

1012. 1-Phosphatidyl-1D-myo-inositol 4-phosphate + H2O <=> 1D-myo-Inositol 1,4-bisphosphate + 1,2-Diacyl-sn-glycerol (R10952__extr), EC 3.1.4.11
   1-Phosphatidyl-1D-myo-inositol 4-phosphate + H2O ⇌ 1D-myo-Inositol 1,4-bisphosphate + 1,2-Diacyl-sn-glycerol  (extracellular)
   Genes: EGV98682_1 or EGW00778_1 or EGW02852_1 or I79_000439 or EGW03590_1 or I79_000293 or EGW02227_1 or EGV94483_1 or EGV93563_1 or EGW02228_1 or EGW15324_1 or EGV93097_1 or EGV92321_1 or EGW12315_1 or EGW08203_1 or EGW14851_1 or EGW11887_1 or I79_000437
   KEGG R10952

1013. UDP-alpha-D-galactose + beta-D-Galactosyl-(1->4)-N-acetyl-beta-D-glucosaminyl-R <=> UDP + alpha-D-Galactosyl-1,3-beta-D-galactosyl-1,4-N-acetyl-D-glucosaminyl-R (R02791__extr), EC 2.4.1.87
   UDP-alpha-D-galactose + beta-D-Galactosyl-(1->4)-N-acetyl-beta-D-glucosaminyl-R ⇌ alpha-D-Galactosyl-1,3-beta-D-galactosyl-1,4-N-acetyl-D-glucosaminyl-R + UDP  (extracellular)
   Genes: EGW10041_1 or EGW07230_1 or EGW14229_1 or EGW13702_1 or EGV99699_1 or EGV99698_1 or EGW00091_1 or EGW06903_1
   KEGG R02791

1014. N,N-Dimethylaniline + Oxygen + NADPH + H+ <=> N,N-Dimethylaniline N-oxide + NADP+ + H2O (R03344__extr), EC 1.14.13.8
   N,N-Dimethylaniline + Oxygen + H+ + NADPH ⇌ N,N-Dimethylaniline N-oxide + NADP+ + H2O  (extracellular)
   Genes: EGW03294_1 or EGW03295_1 or EGW09227_1 or EGW10326_1 or EGW10324_1
   KEGG R03344

1015. Ubiquitin C-terminal thiolester + H2O <=> Ubiquitin + Thiol (R02418__extr), EC 3.4.19.12
   Ubiquitin C-terminal thiolester + H2O ⇌ Thiol + Ubiquitin  (extracellular)
   Genes: EGV96927_1 or EGW02843_1 or EGW07160_1 or EGV94931_1 or EGV96981_1 or EGW11440_1 or EGW12676_1 or EGV91464_1 or I79_000777 or EGW04213_1 or EGW07332_1 or EGV95755_1 or EGW13381_1 or EGW10484_1 or EGW08409_1 or EGW13188_1 or EGW05193_1 or EGV92835_1 or EGW13022_1 or EGV96666_1 or EGW14764_1 or EGW13659_1 or EGV95754_1 or EGV93188_1 or EGV94785_1 or EGW01028_1 or EGW00320_1 or EGW09053_1 or EGW01029_1 or EGV93377_1 or EGW00217_1 or EGW15120_1 or EGV92746_1 or EGV93834_1 or EGW11889_1 or EGV94851_1 or EGW07798_1 or EGV96926_1 or EGW11306_1 or EGV96895_1 or EGW06080_1 or EGV91661_1 or EGV93584_1 or EGV96851_1 or EGW00865_1 or EGW11666_1 or EGW01686_1 or EGV98618_1 or EGW11359_1 or EGW14519_1 or EGV99415_1 or EGV98545_1 or EGW02496_1 or EGW08943_1 or EGV95419_1 or EGV96093_1 or EGV91218_1 or EGW10427_1 or EGW11613_1 or EGW13366_1 or EGW14798_1 or EGW14763_1 or EGV96909_1 or EGV96910_1 or EGW10624_1 or EGW14254_1 or EGW04992_1 or EGW09727_1 or EGV96665_1 or EGW00807_1 or I79_000989 or EGV94411_1 or EGW12205_1 or EGW00879_1 or EGW08340_1 or EGW00513_1 or EGW10132_1 or EGV94712_1 or EGV99830_1 or EGW08411_1 or EGW08558_1 or EGW09898_1 or I79_000267 or EGV94818_1 or EGW05141_1 or I79_000586 or EGW00961_1 or EGW04826_1 or EGV97881_1
   KEGG R02418

1016. [Sulfatase]-L-cysteine + Oxygen + 2 Thiol <=> [Sulfatase]-3-oxo-L-alanine + Hydrogen sulfide + Oxidized thiol-containing reductant + H2O (R11878__extr), EC 1.8.3.7
   Oxygen + 2 Thiol + [Sulfatase]-L-cysteine ⇌ [Sulfatase]-3-oxo-L-alanine + Hydrogen sulfide + Oxidized thiol-containing reductant + H2O  (extracellular)
   Genes: EGV92033_1 or EGW12699_1
   KEGG R11878

1017. 1-Octanol + NAD+ <=> Octanal + NADH + H+ (R02878__cytop), EC 1.1.1.1, 1.1.1.73
   1-Octanol + NAD+ ⇌ Octanal + NADH + H+  (cytoplasmic)
   Genes: EGW03288_1 or EGW15111_1 or EGW14413_1 or EGW15117_1 or EGW03289_1 or EGV91949_1 or EGW12439_1
   KEGG R02878

1018. Reduced riboflavin + NADP+ <=> Riboflavin + NADPH + H+ (R05707__nucl), EC 1.5.1.30
   Reduced riboflavin + NADP+ ⇌ H+ + NADPH + Riboflavin  (nuclear)
   Genes: EGW06413_1
   KEGG R05707

1019. ATP + 5-Fluorouridine diphosphate <=> ADP + 5-Fluorouridine triphosphate (R11894__mito), EC 2.7.4.6
   ATP + 5-Fluorouridine diphosphate ⇌ ADP + 5-Fluorouridine triphosphate  (mitochondria)
   Genes: EGV93745_1 or EGW01255_1 or EGW08267_1 or EGW02660_1 or EGW04365_1 or EGW13933_1 or EGV92142_1 or EGW04425_1 or EGW08268_1 or EGW11261_1 or EGV99751_1 or EGW05467_1
   KEGG R11894

1020. 2,4-Dihydroxycinnamoyl-CoA <=> Umbelliferone + CoA (R12310__cytop)
   2,4-Dihydroxycinnamoyl-CoA ⇌ Umbelliferone + CoA  (cytoplasmic)
   KEGG R12310

1021. Vitamin K + Oxidized dithiothreitol + H2O <=> Vitamin K epoxide + Dithiothreitol (R03645__cytop), EC 1.17.4.4
   Vitamin K + Oxidized dithiothreitol + H2O ⇌ Vitamin K epoxide + Dithiothreitol  (cytoplasmic)
   Genes: EGW12669_1 or EGW03244_1
   KEGG R03645

1022. UDP-N-acetyl-alpha-D-glucosamine + beta-D-Gal-(1->4)-beta-D-GlcNAc-(1->3)-beta-D-Gal-(1->4)-beta-D-GlcNAc-R <=> UDP + beta-D-Gal-(1->4)-beta-D-GlcNAc-(1->3)-[beta-D-GlcNAc-(1->6)]-beta-D-Gal-(1->4)-beta-D-GlcNAc-R (R11879__cytop), EC 2.4.1.150
   UDP-N-acetyl-alpha-D-glucosamine + beta-D-Gal-(1->4)-beta-D-GlcNAc-(1->3)-beta-D-Gal-(1->4)-beta-D-GlcNAc-R ⇌ UDP + beta-D-Gal-(1->4)-beta-D-GlcNAc-(1->3)-[beta-D-GlcNAc-(1->6)]-beta-D-Gal-(1->4)-beta-D-GlcNAc-R  (cytoplasmic)
   Genes: EGW09049_1 or EGW09048_1 or EGW03268_1 or EGW04500_1 or I79_000182 or EGW13973_1
   KEGG R11879

1023. 2-Propynal + NAD+ + H2O <=> Propynoate + NADH + H+ (R02940__pero), EC 1.2.1.3
   NAD+ + H2O + 2-Propynal ⇌ NADH + Propynoate + H+  (peroxisome)
   Genes: EGW07431_1 or EGV93843_1 or EGW12364_1 or EGW01286_1 or I79_000170 or EGW14282_1 or EGW04004_1 or EGW14239_1 or EGW02516_1 or EGW06556_1 or EGW07916_1 or EGV92911_1 or I79_000309 or EGW01285_1 or EGW02517_1
   KEGG R02940

1024. 7,8-Dihydrobiopterin + NADP+ <=> Sepiapterin + NADPH + H+ (R02975__nucl), EC 1.1.1.153
   7,8-Dihydrobiopterin + NADP+ ⇌ H+ + NADPH + Sepiapterin  (nuclear)
   Genes: EGV95750_1 or EGW02924_1
   KEGG R02975

1025. Cholesterol + 3 Oxygen + 6 H+ + 6 Reduced adrenal ferredoxin <=> 4-Methylpentanal + Pregnenolone + 4 H2O + 6 Oxidized adrenal ferredoxin (R02724__extr), EC 1.14.15.6
   Cholesterol + 3 Oxygen + 6 Reduced adrenal ferredoxin + 6 H+ ⇌ 6 Oxidized adrenal ferredoxin + Pregnenolone + 4-Methylpentanal + 4 H2O  (extracellular)
   Genes: EGW13999_1 or EGW02105_1 or EGW11108_1 or EGW02290_1
   KEGG R02724

1026. C-13(2)-Carboxypyropheophorbide a <=> Pyropheophorbide a + CO2 (R08976__cytop), EC 3.1.1.82
   C-13(2)-Carboxypyropheophorbide a ⇌ Pyropheophorbide a + CO2  (cytoplasmic)
   KEGG R08976

1027. 3alpha,7alpha-Dihydroxy-5beta-cholestan-26-al + NAD+ + H2O <=> 3alpha,7alpha-Dihydroxy-5beta-cholestanate + NADH + H+ (R04506__pero), EC 1.2.1.3
   3alpha,7alpha-Dihydroxy-5beta-cholestan-26-al + NAD+ + H2O ⇌ NADH + 3alpha,7alpha-Dihydroxy-5beta-cholestanate + H+  (peroxisome)
   Genes: EGW12364_1 or I79_000170 or EGW01286_1 or EGW06556_1 or EGW14239_1 or EGW14282_1 or I79_000309 or EGV92911_1 or EGW01285_1 or EGW02517_1 or EGW04004_1 or EGV93843_1 or EGW07916_1 or EGW07431_1 or EGW02516_1
   KEGG R04506

1028. ATP + 3alpha,7alpha-Dihydroxy-5beta-cholestanate + CoA <=> AMP + Diphosphate + 3alpha,7alpha-Dihydroxy-5beta-cholestanoyl-CoA (R04507__pero), EC 6.2.1.7
   ATP + 3alpha,7alpha-Dihydroxy-5beta-cholestanate + CoA ⇌ Diphosphate + 3alpha,7alpha-Dihydroxy-5beta-cholestanoyl-CoA + AMP  (peroxisome)
   Genes: EGW09791_1 or EGW09792_1
   KEGG R04507

1029. 3-Phospho-D-erythronate <=> Phosphoenol-4-deoxy-3-tetrulosonate + H2O (R04206__nucl), EC 4.2.1.11
   3-Phospho-D-erythronate ⇌ H2O + Phosphoenol-4-deoxy-3-tetrulosonate  (nuclear)
   Genes: EGW01710_1 or EGV93023_1 or EGV96449_1 or EGV99550_1 or EGW01873_1 or EGV99551_1 or EGV93943_1 or EGW13632_1 or EGW05056_1 or EGW07996_1 or EGV98548_1 or EGV96710_1 or EGW13634_1 or EGV92023_1 or EGV98154_1 or EGW15065_1 or I79_001117 or EGW13633_1
   KEGG R04206

1030. NADH + H2O <=> AMP + NMNH (R11104__cytop), EC 3.6.1.22
   NADH + H2O ⇌ NMNH + AMP  (cytoplasmic)
   Genes: EGW10001_1 or EGW00074_1
   KEGG R11104

1031. Cycloeucalenone + NADPH + H+ <=> Cycloeucalenol + NADP+ (R12399__mito), EC 1.1.1.270
   NADPH + Cycloeucalenone + H+ ⇌ Cycloeucalenol + NADP+  (mitochondria)
   Genes: EGW06167_1
   KEGG R12399

1032. Dolichyl diphosphooligosaccharide + Protein asparagine <=> Dolichyl diphosphate + Glycoprotein with the oligosaccharide chain attached by N-glycosyl linkage to protein L-asparagine (R04216__cytop), EC 2.4.99.18
   Dolichyl diphosphooligosaccharide + Protein asparagine ⇌ Glycoprotein with the oligosaccharide chain attached by N-glycosyl linkage to protein L-asparagine + Dolichyl diphosphate  (cytoplasmic)
   Genes: EGV94463_1 or EGW01808_1
   KEGG R04216

1033. 2-Propynal + NAD+ + H2O <=> Propynoate + NADH + H+ (R02940__cytop), EC 1.2.1.3
   2-Propynal + NAD+ + H2O ⇌ Propynoate + NADH + H+  (cytoplasmic)
   Genes: I79_000309 or EGW07431_1 or EGW04004_1 or EGW06556_1 or I79_000170 or EGV93843_1 or EGW14282_1 or EGW12364_1 or EGW02517_1 or EGW01286_1 or EGW01285_1 or EGW07916_1 or EGW14239_1 or EGW02516_1 or EGV92911_1
   KEGG R02940

1034. ATP + Holo-[carboxylase] + HCO3- <=> ADP + Orthophosphate + Carboxybiotin-carboxyl-carrier protein (R04385__nucl), EC 6.3.4.14
   HCO3- + Holo-[carboxylase] + ATP ⇌ ADP + Carboxybiotin-carboxyl-carrier protein + Orthophosphate  (nuclear)
   Genes: EGV97372_1 or EGW09366_1 or EGW10621_1 or EGV93058_1 or EGV94920_1
   KEGG R04385

1035. Oxygen + 2 R'C(R)SH <=> R'C(R)S-S(R)CR' + Hydrogen peroxide (R00057__cytop), EC 1.8.3.2
   Oxygen + 2 R'C(R)SH ⇌ Hydrogen peroxide + R'C(R)S-S(R)CR'  (cytoplasmic)
   Genes: EGW10150_1 or EGW12768_1 or EGW04441_1
   KEGG R00057

1036. Lactose + H2O <=> D-Glucose + beta-D-Galactose (R01100__vacu), EC 3.2.1.23
   H2O + Lactose ⇌ D-Glucose + beta-D-Galactose  (vacuole)
   Genes: I79_001092 or EGW04708_1 or EGW07412_1 or I79_001093
   KEGG R01100

1037. 2',3'-Cyclic nucleotide + H2O <=> Nucleoside 2'-phosphate (R03422__cytop), EC 3.1.4.37
   2',3'-Cyclic nucleotide + H2O ⇌ Nucleoside 2'-phosphate  (cytoplasmic)
   Genes: EGW08029_1
   KEGG R03422

1038. UDP-N-acetyl-alpha-D-glucosamine + beta-D-Galactosyl-(1->4)-N-acetyl-beta-D-glucosaminyl-R <=> UDP + N-Acetyl-beta-D-glucosaminyl-1,3-beta-D-galactosyl-1,4-N-acetyl-D-glucosaminyl-R (R02789__cytop)
   UDP-N-acetyl-alpha-D-glucosamine + beta-D-Galactosyl-(1->4)-N-acetyl-beta-D-glucosaminyl-R ⇌ UDP + N-Acetyl-beta-D-glucosaminyl-1,3-beta-D-galactosyl-1,4-N-acetyl-D-glucosaminyl-R  (cytoplasmic)
   KEGG R02789

1039. ATP + (R)-Lipoate + Glycine cleavage system H <=> Lipoylprotein + AMP + Diphosphate (R12433__cytop)
   (R)-Lipoate + Glycine cleavage system H + ATP ⇌ Diphosphate + Lipoylprotein + AMP  (cytoplasmic)
   KEGG R12433

1040. 2-Aminomalonate semialdehyde <=> Aminoacetaldehyde + CO2 (R06830__cytop), EC 1.1.1.276, 1.1.1.387
   2-Aminomalonate semialdehyde ⇌ CO2 + Aminoacetaldehyde  (cytoplasmic)
   KEGG R06830

1041. Acetyl-CoA + Aniline <=> CoA + Acetanilide (R02387__cytop), EC 2.3.1.5
   Aniline + Acetyl-CoA ⇌ Acetanilide + CoA  (cytoplasmic)
   Genes: EGW13872_1 or EGW13873_1
   KEGG R02387

1042. Hydroperoxyicosatetraenoate <=> Oxoicosatetraenoate + H2O (R10761__cytop), EC 4.2.1.152
   Hydroperoxyicosatetraenoate ⇌ Oxoicosatetraenoate + H2O  (cytoplasmic)
   Genes: EGW02098_1 or EGV93515_1 or EGW02097_1
   KEGG R10761

1043. UDP-N-acetyl-alpha-D-glucosamine + [Protein]-L-serine <=> UDP + [Protein]-3-O-(N-acetyl-D-glucosaminyl)-L-serine (R09676__mito), EC 2.4.1.255
   UDP-N-acetyl-alpha-D-glucosamine + [Protein]-L-serine ⇌ UDP + [Protein]-3-O-(N-acetyl-D-glucosaminyl)-L-serine  (mitochondria)
   Genes: EGW13500_1 or I79_000378
   KEGG R09676

1044. UDP-N-acetyl-alpha-D-glucosamine + beta-D-Galactosyl-(1->4)-N-acetyl-beta-D-glucosaminyl-R <=> UDP + N-Acetyl-beta-D-glucosaminyl-1,3-beta-D-galactosyl-1,4-N-acetyl-D-glucosaminyl-R (R02789__extr), EC 2.4.1.149
   beta-D-Galactosyl-(1->4)-N-acetyl-beta-D-glucosaminyl-R + UDP-N-acetyl-alpha-D-glucosamine ⇌ N-Acetyl-beta-D-glucosaminyl-1,3-beta-D-galactosyl-1,4-N-acetyl-D-glucosaminyl-R + UDP  (extracellular)
   Genes: EGW07479_1
   KEGG R02789

1045. Aryl sulfate + H2O <=> Phenol + Sulfate (R01243__vacu), EC 3.1.6.1
   Aryl sulfate + H2O ⇌ Phenol + Sulfate  (vacuole)
   Genes: EGW09940_1 or EGW09274_1 or EGW11952_1 or I79_000458 or EGV98401_1
   KEGG R01243

1046. Thiamin diphosphate + ADP <=> Thiamin triphosphate + AMP (R11319__nucl), EC 2.7.4.3
   Thiamin diphosphate + ADP ⇌ AMP + Thiamin triphosphate  (nuclear)
   Genes: EGW03477_1 or EGW02660_1 or EGW02087_1 or EGW05467_1 or EGW07663_1 or EGW13933_1 or EGW00095_1 or EGV91408_1
   KEGG R11319

1047. Citrate <=> Isocitrate (R01324__mito), EC 4.2.1.3
   Citrate ⇌ Isocitrate  (mitochondria)
   Genes: EGW13953_1 or EGV97063_1 or EGW09659_1
   KEGG R01324

1048. 5-Aminopentanal + NAD+ + H2O <=> 5-Aminopentanoate + NADH + H+ (R12215__cytop), EC 1.2.1.19
   5-Aminopentanal + NAD+ + H2O ⇌ 5-Aminopentanoate + NADH + H+  (cytoplasmic)
   Genes: EGW04004_1
   KEGG R12215

1049. Dihydrochanoclavine-I aldehyde + H+ <=> 6,8-Dimethyl-6,7-didehydroergoline + H2O (R12091__cytop)
   H+ + Dihydrochanoclavine-I aldehyde ⇌ 6,8-Dimethyl-6,7-didehydroergoline + H2O  (cytoplasmic)
   KEGG R12091

1050. tRNA uridine <=> tRNA pseudouridine (R03020__cytop)
   tRNA uridine ⇌ tRNA pseudouridine  (cytoplasmic)
   KEGG R03020

1051. ATP + Rhodopsin <=> ADP + Phosphorhodopsin (R02903__cytop), EC 2.7.11.14
   Rhodopsin + ATP ⇌ Phosphorhodopsin + ADP  (cytoplasmic)
   Genes: EGV96476_1
   KEGG R02903

1052. CMP-N-acetylneuraminate + alpha-N-Acetylneuraminyl-2,3-beta-D-galactosyl-1,3-N-acetyl-D-galactosaminyl-R <=> CMP + alpha-N-Acetylneuraminyl-2,3-beta-D-galactose-1,3-(alpha-N-acetylneuraminyl-2,6)-N-acetyl-D-galactosaminyl-R (R04635__cytop), EC 2.4.3.7
   alpha-N-Acetylneuraminyl-2,3-beta-D-galactosyl-1,3-N-acetyl-D-galactosaminyl-R + CMP-N-acetylneuraminate ⇌ alpha-N-Acetylneuraminyl-2,3-beta-D-galactose-1,3-(alpha-N-acetylneuraminyl-2,6)-N-acetyl-D-galactosaminyl-R + CMP  (cytoplasmic)
   Genes: EGV93589_1 or EGW07673_1 or EGV93590_1 or EGV93591_1
   KEGG R04635

1053. UDP-N-acetyl-alpha-D-glucosamine + Lysosomal-enzyme D-mannose <=> UMP + Lysosomal-enzyme N-acetyl-D-glucosaminyl-phospho-D-mannose (R04291__extr), EC 2.7.8.17
   Lysosomal-enzyme D-mannose + UDP-N-acetyl-alpha-D-glucosamine ⇌ UMP + Lysosomal-enzyme N-acetyl-D-glucosaminyl-phospho-D-mannose  (extracellular)
   Genes: EGV93312_1
   KEGG R04291

1054. Fumiquinazoline C <=> Fumiquinazoline D (R12421__cytop)
   Fumiquinazoline C ⇌ Fumiquinazoline D  (cytoplasmic)
   KEGG R12421

1055. Dolichol + NADP+ <=> Polyprenol + NADPH + H+ (R12299__cytop), EC 1.3.1.94
   NADP+ + Dolichol ⇌ NADPH + Polyprenol + H+  (cytoplasmic)
   Genes: EGV91996_1
   KEGG R12299

1056. alpha-NADPH + H+ + Oxygen <=> NADP+ + Hydrogen peroxide (R10636__nucl), EC 1.6.3.5
   alpha-NADPH + H+ + Oxygen ⇌ NADP+ + Hydrogen peroxide  (nuclear)
   Genes: EGW14725_1
   KEGG R10636

1057. ATP + 3alpha,7alpha,12alpha-Trihydroxy-5beta-cholestanoate + CoA <=> AMP + Diphosphate + 3alpha,7alpha,12alpha-Trihydroxy-5beta-cholestanoyl-CoA (R04580__pero), EC 6.2.1.7
   3alpha,7alpha,12alpha-Trihydroxy-5beta-cholestanoate + ATP + CoA ⇌ Diphosphate + 3alpha,7alpha,12alpha-Trihydroxy-5beta-cholestanoyl-CoA + AMP  (peroxisome)
   Genes: EGW09791_1 or EGW09792_1
   KEGG R04580

1058. 1-Methyl-4-phenyl-1,2,3,6-tetrahydropyridine + NADPH + H+ + Oxygen <=> 1-Methyl-4-phenyl-1,2,3,6-tetrahydropyridine N-oxide + NADP+ + H2O (R04523__cytop), EC 1.14.13.8
   NADPH + Oxygen + 1-Methyl-4-phenyl-1,2,3,6-tetrahydropyridine + H+ ⇌ NADP+ + 1-Methyl-4-phenyl-1,2,3,6-tetrahydropyridine N-oxide + H2O  (cytoplasmic)
   Genes: EGW03294_1 or EGW10326_1 or EGW03295_1 or EGW09227_1 or EGW10324_1
   KEGG R04523

1059. 2 Reduced adrenal ferredoxin + NADP+ + H+ <=> 2 Oxidized adrenal ferredoxin + NADPH (R10159__cytop), EC 1.18.1.2, 1.18.1.6
   NADP+ + 2 Reduced adrenal ferredoxin + H+ ⇌ NADPH + 2 Oxidized adrenal ferredoxin  (cytoplasmic)
   Genes: I79_000951
   KEGG R10159

1060. Cholesterol + 3 Oxygen + 6 H+ + 6 Reduced adrenal ferredoxin <=> 4-Methylpentanal + Pregnenolone + 4 H2O + 6 Oxidized adrenal ferredoxin (R02724__cytop), EC 1.14.15.6
   3 Oxygen + 6 Reduced adrenal ferredoxin + Cholesterol + 6 H+ ⇌ 6 Oxidized adrenal ferredoxin + 4-Methylpentanal + Pregnenolone + 4 H2O  (cytoplasmic)
   Genes: EGW13999_1 or EGW02290_1 or EGW11108_1 or EGW02105_1
   KEGG R02724

1061. 4-Coumarate + Oxygen + Caffeate <=> Caffeate + H2O + Caffeoquinone (R02950__cytop)
   Oxygen + 4-Coumarate ⇌ Caffeoquinone + H2O  (cytoplasmic)
   KEGG R02950

1062. Acyl-[acyl-carrier protein] + NADP+ <=> trans-2,3-Dehydroacyl-[acyl-carrier protein] + NADPH + H+ (R01404__cytop), EC 1.3.1.10, 1.3.1.39
   NADP+ + Acyl-[acyl-carrier protein] ⇌ NADPH + trans-2,3-Dehydroacyl-[acyl-carrier protein] + H+  (cytoplasmic)
   KEGG R01404

1063. n UDP-N-acetyl-alpha-D-glucosamine + n UDP-glucuronate <=> Hyaluronate + 2n UDP (R05327__cytop)
   UDP-glucuronate + UDP-N-acetyl-alpha-D-glucosamine ⇌ UDP + Hyaluronate  (cytoplasmic)
   KEGG R05327

1064. UDP-N-acetyl-alpha-D-glucosamine + N-Acetyl-beta-D-glucosaminyl-1,2-alpha-D-mannosyl-1,3-(R1)-beta-D-mannosyl-R2 <=> UDP + N-Acetyl-beta-D-glucosaminyl-1,4-(N-acetyl-beta-D-glucosaminyl-1,2)-alpha-D-mannosyl-1,3-beta-D-mannosyl-R (R04662__extr), EC 2.4.1.145
   N-Acetyl-beta-D-glucosaminyl-1,2-alpha-D-mannosyl-1,3-(R1)-beta-D-mannosyl-R2 + UDP-N-acetyl-alpha-D-glucosamine ⇌ N-Acetyl-beta-D-glucosaminyl-1,4-(N-acetyl-beta-D-glucosaminyl-1,2)-alpha-D-mannosyl-1,3-beta-D-mannosyl-R + UDP  (extracellular)
   Genes: EGW02160_1 or EGW06438_1 or EGV93572_1 or EGW02153_1 or EGW02889_1
   KEGG R04662

1065. ATP + Detyrosinated alpha-tubulin + L-Tyrosine <=> alpha-Tubulin + ADP + Orthophosphate (R04730__cytop), EC 6.3.2.25
   ATP + Detyrosinated alpha-tubulin + L-Tyrosine ⇌ ADP + alpha-Tubulin + Orthophosphate  (cytoplasmic)
   Genes: EGW04942_1
   KEGG R04730

1066. Acetyl-CoA + Hydrazine <=> CoA + Acetylhydrazine (R11902__cytop), EC 2.3.1.5
   Hydrazine + Acetyl-CoA ⇌ Acetylhydrazine + CoA  (cytoplasmic)
   Genes: EGW13873_1 or EGW13872_1
   KEGG R11902

1067. 11alpha-Hydroxy-9,15-dioxoprostanoate + NAD+ <=> (13E)-11alpha-Hydroxy-9,15-dioxoprost-13-enoate + NADH + H+ (R13041__nucl), EC 1.3.1.48
   11alpha-Hydroxy-9,15-dioxoprostanoate + NAD+ ⇌ H+ + NADH + (13E)-11alpha-Hydroxy-9,15-dioxoprost-13-enoate  (nuclear)
   Genes: EGW11190_1 or EGW15272_1 or EGW01642_1
   KEGG R13041

1068. 11alpha-Hydroxy-9,15-dioxoprostanoate + NADP+ <=> (13E)-11alpha-Hydroxy-9,15-dioxoprost-13-enoate + NADPH + H+ (R13042__nucl), EC 1.3.1.48
   NADP+ + 11alpha-Hydroxy-9,15-dioxoprostanoate ⇌ H+ + NADPH + (13E)-11alpha-Hydroxy-9,15-dioxoprost-13-enoate  (nuclear)
   Genes: EGW15272_1 or EGW01642_1 or EGW11190_1
   KEGG R13042

1069. 3-Phospho-D-glyceroyl phosphate + H2O <=> 3-Phospho-D-glycerate + Orthophosphate (R01515__nucl), EC 3.6.1.7
   H2O + 3-Phospho-D-glyceroyl phosphate ⇌ 3-Phospho-D-glycerate + Orthophosphate  (nuclear)
   Genes: EGW02791_1
   KEGG R01515

1070. P1,P6-Bis(5'-adenosyl)hexaphosphate + H2O <=> Adenosine 5'-pentaphosphate + AMP (R09881__cytop), EC 3.6.1.60
   P1,P6-Bis(5'-adenosyl)hexaphosphate + H2O ⇌ AMP + Adenosine 5'-pentaphosphate  (cytoplasmic)
   Genes: EGW06761_1
   KEGG R09881

1071. Epoxypheophorbide a + H2O <=> Red chlorophyll catabolite (R11228__cytop), EC 1.14.15.17
   Epoxypheophorbide a + H2O ⇌ Red chlorophyll catabolite  (cytoplasmic)
   KEGG R11228

1072. ATP + RNA 3'-terminal-phosphate <=> AMP + Diphosphate + RNA terminal-2',3'-cyclic-phosphate (R04274__nucl), EC 6.5.1.4
   ATP + RNA 3'-terminal-phosphate ⇌ Diphosphate + AMP + RNA terminal-2',3'-cyclic-phosphate  (nuclear)
   Genes: EGW05082_1
   KEGG R04274

1073. RCH2NH2 + H2O + Oxygen <=> Aldehyde + Ammonia + Hydrogen peroxide (R01853__extr), EC 1.4.3.21
   Oxygen + RCH2NH2 + H2O ⇌ Ammonia + Hydrogen peroxide + Aldehyde  (extracellular)
   Genes: EGW08065_1 or EGV97091_1 or EGV97092_1 or EGV91792_1 or EGW08067_1 or EGV91793_1
   KEGG R01853

1074. D-Tryptophan + Oxygen <=> N-Formyl-D-kynurenine (R07362__nucl), EC 1.13.11.52
   D-Tryptophan + Oxygen ⇌ N-Formyl-D-kynurenine  (nuclear)
   Genes: EGV95229_1
   KEGG R07362

1075. S-Adenosyl-L-methionine + tRNA uridine <=> 5'-Methylthioadenosine + 3-[(3S)-3-Amino-3-carboxypropyl]-uridine in tRNA (R03019__nucl), EC 2.5.1.25
   tRNA uridine + S-Adenosyl-L-methionine ⇌ 5'-Methylthioadenosine + 3-[(3S)-3-Amino-3-carboxypropyl]-uridine in tRNA  (nuclear)
   Genes: EGW10316_1
   KEGG R03019

1076. Peptidylproline (omega=180) <=> Peptidylproline (omega=0) (R04273__extr), EC 5.2.1.8
   Peptidylproline (omega=180) ⇌ Peptidylproline (omega=0)  (extracellular)
   Genes: EGW02851_1 or EGW09827_1 or EGW08656_1 or I79_000089 or EGW01973_1 or EGW04101_1 or EGW04887_1 or EGW06864_1 or EGW03622_1 or EGV99657_1 or EGW10659_1 or EGW08638_1 or EGV92581_1 or EGW09576_1 or EGW03564_1 or EGW13925_1 or EGW07359_1 or EGV99447_1 or EGV94531_1 or EGV97437_1 or EGW10295_1 or EGW14034_1 or EGV91638_1 or EGW07173_1 or EGV92607_1 or EGW03509_1 or EGW13356_1 or I79_001023 or EGW11906_1 or EGW02386_1 or EGV96223_1 or EGW13042_1 or EGW09840_1 or EGV91880_1 or EGW08604_1 or EGV97156_1 or EGW09182_1 or EGW03514_1 or EGW10562_1 or EGV98481_1 or EGW00927_1 or EGV96336_1 or EGW12099_1 or EGW12040_1 or EGV98423_1 or EGW08023_1 or EGV95192_1 or I79_001240 or EGV93326_1 or EGW00520_1 or EGV98608_1 or EGW10401_1
   KEGG R04273

1077. 0.5612655597743567 Glycyl-tRNA(Gly) + 0.23848438586042595 L-Histidyl-tRNA(His) + 0.20746770052854005 L-Methionyl-tRNA + 0.3222529681756423 L-Asparaginyl-tRNA(Asn) + 0.9042266167795711 L-Leucyl-tRNA + 0.43235710083810414 L-Aspartyl-tRNA(Asp) + 0.4906768720760889 L-Threonyl-tRNA(Thr) + 0.7528749687109174 L-Seryl-tRNA(Ser) + 0.33842838520131663 L-Phenylalanyl-tRNA(Phe) + 0.5340028720126775 L-Prolyl-tRNA(Pro) + 0.24526218454045215 L-Tyrosyl-tRNA(Tyr) + 0.6019010432925889 L-Alanyl-tRNA + 0.4889963092682267 L-Arginyl-tRNA(Arg) + 0.5170861490369005 L-Lysyl-tRNA + 0.5587669345419941 L-Valyl-tRNA(Val) + 0.10948907091367095 L-Tryptophanyl-tRNA(Trp) + 0.3998184154152036 L-Isoleucyl-tRNA(Ile) + 0.42497837975983394 Glutaminyl-tRNA + 0.20738892414692145 L-Cysteinyl-tRNA(Cys) + 0.6200226409256853 L-Glutamyl-tRNA(Glu) => 0.6019010432925889 tRNA(ala) + 0.7528749687109174 tRNA(Ser) + 0.24526218454045215 tRNA(Tyr) + 0.5612655597743567 tRNA(Gly) + 0.5170861490369005 tRNA(Lys) + 0.43235710083810414 tRNA(Asp) + 0.20746770052854005 tRNA(Met) + 0.20738892414692145 tRNA(Cys) + 0.5340028720126775 tRNA(Pro) + 8.955747481799117 H2O + 0.3998184154152036 tRNA(Ile) + 0.4889963092682267 tRNA(Arg) + 0.9042266167795711 tRNA(Leu) + 0.3222529681756423 tRNA(Asn) + 0.42497837975983394 tRNA(Gln) + 1 e-Protein + 0.6200226409256853 tRNA(Glu) + 0.4906768720760889 tRNA(Thr) + 0.10948907091367095 tRNA(Trp) + 0.23848438586042595 tRNA(His) + 0.33842838520131663 tRNA(Phe) + 0.5587669345419941 tRNA(Val) (e_Protein__cytop)
   0.517086 L-Lysyl-tRNA + 0.238484 L-Histidyl-tRNA(His) + 0.432357 L-Aspartyl-tRNA(Asp) + 0.620023 L-Glutamyl-tRNA(Glu) + 0.399818 L-Isoleucyl-tRNA(Ile) + 0.207389 L-Cysteinyl-tRNA(Cys) + 0.488996 L-Arginyl-tRNA(Arg) + 0.904227 L-Leucyl-tRNA + 0.338428 L-Phenylalanyl-tRNA(Phe) + 0.245262 L-Tyrosyl-tRNA(Tyr) + 0.109489 L-Tryptophanyl-tRNA(Trp) + 0.207468 L-Methionyl-tRNA + 0.601901 L-Alanyl-tRNA + 0.424978 Glutaminyl-tRNA + 0.322253 L-Asparaginyl-tRNA(Asn) + 0.561266 Glycyl-tRNA(Gly) + 0.558767 L-Valyl-tRNA(Val) + 0.534003 L-Prolyl-tRNA(Pro) + 0.490677 L-Threonyl-tRNA(Thr) + 0.752875 L-Seryl-tRNA(Ser) → 0.752875 tRNA(Ser) + 8.95575 H2O + 0.432357 tRNA(Asp) + 0.207468 tRNA(Met) + 0.517086 tRNA(Lys) + 0.207389 tRNA(Cys) + 0.322253 tRNA(Asn) + 0.558767 tRNA(Val) + 0.109489 tRNA(Trp) + 0.490677 tRNA(Thr) + 0.238484 tRNA(His) + 0.561266 tRNA(Gly) + 0.245262 tRNA(Tyr) + 0.601901 tRNA(Ala) + 0.534003 tRNA(Pro) + 0.488996 tRNA(Arg) + 0.620023 tRNA(Glu) + 0.338428 tRNA(Phe) + 0.904227 tRNA(Leu) + 0.399818 tRNA(Ile) + 0.424978 tRNA(Gln) + e-Protein  (cytoplasmic)

1078. L-Arginyl-tRNA(Arg) + Protein <=> tRNA(Arg) + L-Arginyl-protein (R03862__cytop), EC 2.3.2.8
   Protein + L-Arginyl-tRNA(Arg) ⇌ L-Arginyl-protein + tRNA(Arg)  (cytoplasmic)
   Genes: EGW11696_1
   KEGG R03862

1079. 11beta-Hydroxysteroid + NADP+ <=> 11-Oxosteroid + NADPH + H+ (R03203__cytop), EC 1.1.1.146
   NADP+ + 11beta-Hydroxysteroid ⇌ NADPH + 11-Oxosteroid + H+  (cytoplasmic)
   Genes: EGW02622_1
   KEGG R03203

1080. UDP-glucuronate + 3-beta-D-Galactosyl-4-beta-D-galactosyl-O-beta-D-xylosylprotein <=> UDP + 3-beta-D-Glucuronosyl-3-beta-D-galactosyl-4-beta-D-galactosyl-O-beta-D-xylosylprotein (R04607__extr), EC 2.4.1.135
   UDP-glucuronate + 3-beta-D-Galactosyl-4-beta-D-galactosyl-O-beta-D-xylosylprotein ⇌ 3-beta-D-Glucuronosyl-3-beta-D-galactosyl-4-beta-D-galactosyl-O-beta-D-xylosylprotein + UDP  (extracellular)
   Genes: EGW07413_1 or EGV92757_1
   KEGG R04607

1081. 1-Phosphatidyl-1D-myo-inositol 4-phosphate + H2O <=> 1D-myo-Inositol 1,4-bisphosphate + 1,2-Diacyl-sn-glycerol (R10952__nucl), EC 3.1.4.11
   1-Phosphatidyl-1D-myo-inositol 4-phosphate + H2O ⇌ 1,2-Diacyl-sn-glycerol + 1D-myo-Inositol 1,4-bisphosphate  (nuclear)
   Genes: I79_000439 or EGW02228_1 or I79_000437 or EGW11887_1 or EGW00778_1 or EGW03590_1 or EGV92321_1 or I79_000293 or EGW14851_1 or EGV93097_1 or EGV93563_1 or EGV94483_1 or EGW12315_1 or EGW02852_1 or EGW02227_1 or EGV98682_1 or EGW08203_1 or EGW15324_1
   KEGG R10952

1082. 3-Phospho-D-glyceroyl phosphate + H2O <=> 3-Phospho-D-glycerate + Orthophosphate (R01515__cytop)
   3-Phospho-D-glyceroyl phosphate + H2O ⇌ Orthophosphate + 3-Phospho-D-glycerate  (cytoplasmic)
   KEGG R01515

1083. (2S)-2-Methylacyl-CoA <=> (2R)-2-Methylacyl-CoA (R04729__cytop), EC 5.1.99.4
   (2S)-2-Methylacyl-CoA ⇌ (2R)-2-Methylacyl-CoA  (cytoplasmic)
   Genes: EGV92304_1 or EGW00921_1
   KEGG R04729

1084. N-Methylmyosmine + H2O <=> Pseudooxynicotine (R11176__cytop)
   N-Methylmyosmine + H2O ⇌ Pseudooxynicotine  (cytoplasmic)
   KEGG R11176

1085. P1,P6-Bis(5'-adenosyl)hexaphosphate + H2O <=> 2 ATP (R09879__nucl), EC 3.6.1.61
   H2O + P1,P6-Bis(5'-adenosyl)hexaphosphate ⇌ 2 ATP  (nuclear)
   Genes: EGW01519_1 or EGW11287_1
   KEGG R09879

1086. Paspalic acid <=> Lysergic acid (R12829__cytop)
   Paspalic acid ⇌ Lysergic acid  (cytoplasmic)
   KEGG R12829

1087. UDP-sugar + H2O <=> UMP + alpha-D-Aldose 1-phosphate (R03986__mito), EC 3.6.1.45
   H2O + UDP-sugar ⇌ alpha-D-Aldose 1-phosphate + UMP  (mitochondria)
   Genes: EGV94910_1 or EGW02849_1
   KEGG R03986

1088. ATP + Protamine <=> ADP + O-Phosphoprotamine (R03632__cytop)
   Protamine + ATP ⇌ ADP + O-Phosphoprotamine  (cytoplasmic)
   KEGG R03632

1089. ATP + Rhodopsin <=> ADP + Phosphorhodopsin (R02903__extr), EC 2.7.11.14
   ATP + Rhodopsin ⇌ ADP + Phosphorhodopsin  (extracellular)
   Genes: EGV96476_1
   KEGG R02903

1090. (S)-3-Hydroxy-3-methylglutaryl-CoA + H2O <=> CoA + 3-Hydroxy-3-methylglutarate (R02083__pero), EC 3.1.2.5
   (S)-3-Hydroxy-3-methylglutaryl-CoA + H2O ⇌ 3-Hydroxy-3-methylglutarate + CoA  (peroxisome)
   Genes: EGV97691_1 or EGV98313_1
   KEGG R02083

1091. Glycerone phosphate + H2O <=> Glycerone + Orthophosphate (R01010__extr), EC 3.1.3.1
   Glycerone phosphate + H2O ⇌ Orthophosphate + Glycerone  (extracellular)
   Genes: EGW09024_1 or EGW09023_1 or EGW09022_1 or EGW09020_1 or EGW12202_1
   KEGG R01010

1092. L-Alanine + 2-Oxobutanoate <=> Pyruvate + (S)-2-Aminobutanoate (R10992__pero), EC 2.6.1.44
   2-Oxobutanoate + L-Alanine ⇌ (S)-2-Aminobutanoate + Pyruvate  (peroxisome)
   Genes: EGV95319_1
   KEGG R10992

1093. D-Alanine + H2O + Oxygen <=> Pyruvate + Ammonia + Hydrogen peroxide (R05861__pero), EC 1.4.3.3
   Oxygen + H2O + D-Alanine ⇌ Ammonia + Pyruvate + Hydrogen peroxide  (peroxisome)
   Genes: EGW10626_1 or EGV98859_1
   KEGG R05861

1094. trans-Permethrin + H2O <=> (3-Phenoxyphenyl)methanol + (1S,3R)-3-(2,2-Dichloroethenyl)-2,2-dimethylcyclopropanecarboxylate (R09724__cytop), EC 3.1.1.88
   trans-Permethrin + H2O ⇌ (1S,3R)-3-(2,2-Dichloroethenyl)-2,2-dimethylcyclopropanecarboxylate + (3-Phenoxyphenyl)methanol  (cytoplasmic)
   Genes: EGW11234_1
   KEGG R09724

1095. Abieta-7,13-dien-18,18-diol <=> Abietal + H2O (R10078__cytop), EC 1.14.14.145
   Abieta-7,13-dien-18,18-diol ⇌ Abietal + H2O  (cytoplasmic)
   KEGG R10078

1096. Polyphosphate + n H2O <=> (n+1) Oligophosphate (R00001__nucl), EC 3.6.1.10
   Polyphosphate + H2O ⇌ Oligophosphate  (nuclear)
   Genes: EGW01519_1 or EGW11287_1
   KEGG R00001

1097. Epoxide + H2O <=> Glycol (R02822__cytop), EC 3.3.2.10
   Epoxide + H2O ⇌ Glycol  (cytoplasmic)
   Genes: EGW02175_1 or EGW05787_1 or EGW07957_1 or EGV95313_1 or EGW08381_1 or EGV95481_1
   KEGG R02822

1098. Dihydrolipoamide + NAD+ <=> Lipoamide + NADH + H+ (R01698__cytop)
   Dihydrolipoamide + NAD+ ⇌ Lipoamide + NADH + H+  (cytoplasmic)
   KEGG R01698

1099. ATP + Protein tyrosine <=> ADP + Protein tyrosine phosphate (R02584__extr), EC 2.7.12.1
   Protein tyrosine + ATP ⇌ ADP + Protein tyrosine phosphate  (extracellular)
   Genes: EGV98503_1 or EGV92798_1 or EGW02100_1 or EGV98224_1 or EGV99449_1 or EGV98079_1 or EGV98080_1 or EGW12242_1 or EGV92824_1 or EGV96003_1
   KEGG R02584

1100. D-Tryptophan + Oxygen <=> N-Formyl-D-kynurenine (R07362__cytop), EC 1.13.11.52
   Oxygen + D-Tryptophan ⇌ N-Formyl-D-kynurenine  (cytoplasmic)
   Genes: EGV95229_1
   KEGG R07362

1101. GTP + (5')ppPur-mRNA <=> Diphosphate + G(5')pppPur-mRNA (R03828__nucl), EC 2.7.7.50
   GTP + (5')ppPur-mRNA ⇌ Diphosphate + G(5')pppPur-mRNA  (nuclear)
   Genes: EGV92274_1 or I79_000679
   KEGG R03828

1102. 2 Quinone + NADPH + H+ <=> 2 Semiquinone + NADP+ (R02364__cytop), EC 1.6.5.5
   NADPH + 2 Quinone + H+ ⇌ NADP+ + 2 Semiquinone  (cytoplasmic)
   Genes: EGW05976_1
   KEGG R02364

1103. dTTP + H2O <=> dTMP + Diphosphate (R11323__cytop)
   dTTP + H2O ⇌ dTMP + Diphosphate  (cytoplasmic)
   KEGG R11323